Amino sugar and nucleotide sugar metabolism in Mycoplasma bovis (strain ATCC 25523 / PG45)
Subsystem of Path2Models BMID000000141271, a genome-scale metabolic model of Mycoplasma bovis (strain ATCC 25523 / PG45). It holds 4 reactions and 7 genes.
The model assigns no subsystems; reactions are grouped by the KEGG pathway of their KEGG reaction, so a group may be only a fragment of its pathway. Arrows are two-way because the pipeline did not curate directions.

reaction | equation | compartment | EC | gene rule | PMID
MNXR35757_i: alpha-D-Glucose 6-phosphate ketol-isomerase | beta-D-fructofuranose 6-phosphate(2-) <=> alpha-D-glucose 6-phosphate(2-) | intracellular | 5.3.1.9 | MBOVPG45_RS02030 [MBOVPG45_0406] or MetaCyc_GHDH_407_MONOMER | -
MNXR34277_i: alpha-D-Glucose 1-phosphate 1,6-phosphomutase | alpha-D-glucose 6-phosphate(2-) <=> alpha-D-glucose 1-phosphate(2-) | intracellular | 5.4.2.10, 5.4.2.2, 5.4.2.5, 5.4.2.6, 5.4.2.8 | MBOVPG45_RS01750 [MBOVPG45_0350] or MetaCyc_GHDH_351_MONOMER or MetaCyc_GHDH_727_MONOMER | -
MNXR37123_i: UTP:alpha-D-glucose-1-phosphate uridylyltransferase | H(+) + diphosphate(3-) + UDP-D-glucose(2-) <=> H(+) + UTP (3-) + alpha-D-glucose 1-phosphate(2-) | intracellular | 2.7.7.9 | MBOVPG45_RS01790 [MBOVPG45_0358] or MetaCyc_GHDH_359_MONOMER | -
MNXR4351_i: D-mannose 6-phosphate 1,6-phosphomutase | alpha-D-mannose 1-phosphate(2-) <=> D-mannopyranose 6-phosphate(2-) | intracellular | 5.4.2.8 | MetaCyc_GHDH_351_MONOMER | -

Genes: MBOVPG45_RS02030, MetaCyc_GHDH_407_MONOMER, MBOVPG45_RS01750, MetaCyc_GHDH_351_MONOMER, MetaCyc_GHDH_727_MONOMER, MBOVPG45_RS01790, MetaCyc_GHDH_359_MONOMER